Nicotinate and nicotinamide metabolism - Sulfitobacter sp. S190
KEGG pathway susq00760
Organism: Sulfitobacter sp. S190 (Prokaryotes > Bacteria > Alphaproteobacteria > Sulfitobacter)
The steps and any description are KEGG's general ones. This genome's genes are matched to them by orthology.
Only part of this genome's gene assignments is listed here.
Class: Metabolism > Metabolism of cofactors and vitamins

[NAD biosynthesis, aspartate => quinolinate => NAD (module M00115, partly present)]
(1) L-Aspartate => Iminoaspartate. L-Aspartate + NAD+ <=> Iminoaspartate + NADH + H+ (R07410, EC 1.4.1.21). Catalysed by aspartate dehydrogenase: K3756_03300. Alternatively: L-Aspartate + NADP+ <=> Iminoaspartate + NADPH + H+ (R07407, EC 1.4.1.21). Catalysed by aspartate dehydrogenase: K3756_03300.
(2) Iminoaspartate => Quinolinate. Reaction R04292.
(3) Quinolinate => Nicotinate D-ribonucleotide. Reaction R03348.
(4) Nicotinate D-ribonucleotide <=> Deamino-NAD+. ATP + Nicotinate D-ribonucleotide <=> Diphosphate + Deamino-NAD+ (R03005, EC 2.7.7.18). Catalysed by nicotinate-nucleotide adenylyltransferase: K3756_15385.
(5) Deamino-NAD+ => NAD+. ATP + Deamino-NAD+ + Ammonia <=> AMP + Diphosphate + NAD+ (R00189, EC 6.3.1.5). Catalysed by NAD+ synthase: K3756_15540.

[Further reactions]
- Maleic acid <=> Fumarate (R01087, EC 5.2.1.1). Catalysed by maleate isomerase: K3756_12870.
- Succinate semialdehyde => Succinate. Succinate semialdehyde + NAD+ + H2O <=> Succinate + NADH + H+ (R00713, EC 1.2.1.16). Catalysed by succinate-semialdehyde dehydrogenase / glutarate-semialdehyde dehydrogenase: K3756_01325.
- Succinate semialdehyde => Succinate. Succinate semialdehyde + NADP+ + H2O <=> Succinate + NADPH + H+ (R00714, EC 1.2.1.16, 1.2.1.79). Catalysed by succinate-semialdehyde dehydrogenase / glutarate-semialdehyde dehydrogenase: K3756_01325.
- 6-Hydroxynicotinate => 6-Oxo-1,4,5,6-tetrahydronicotinate. 6-Hydroxynicotinate + Reduced ferredoxin <=> 6-Oxo-1,4,5,6-tetrahydronicotinate + Oxidized ferredoxin (R03164, EC 1.3.7.1). Catalysed by 6-hydroxynicotinate reductase: K3756_17870.
- 6-Oxo-1,4,5,6-tetrahydronicotinate => 2-Formylglutarate. 6-Oxo-1,4,5,6-tetrahydronicotinate + 2 H2O <=> 2-Formylglutarate + Ammonia (R07984, EC 3.5.2.18). Catalysed by enamidase: K3756_17845.
- Nicotinate D-ribonucleotide <=> Nicotinate. Nicotinate D-ribonucleotide + Diphosphate + ADP + Orthophosphate <=> Nicotinate + 5-Phospho-alpha-D-ribose 1-diphosphate + ATP + H2O + H+ (R01724, EC 6.3.4.21). Catalysed by nicotinate phosphoribosyltransferase: pncB (K3756_17050).
- Nicotinate D-ribonucleotide => Nicotinate D-ribonucleoside. Nicotinate D-ribonucleotide + H2O <=> Nicotinate D-ribonucleoside + Orthophosphate (R03346, EC 3.1.3.5). Catalysed by 5'/3'-nucleotidase: surE (K3756_07100); 5'-nucleotidase / UDP-sugar diphosphatase: K3756_04285.
- Nicotinate D-ribonucleoside <=> Nicotinate. Nicotinate D-ribonucleoside + Orthophosphate <=> Nicotinate + alpha-D-Ribose 1-phosphate + H+ (R02295, EC 2.4.2.1). Catalysed by purine-nucleoside phosphorylase: deoD (K3756_13405).
- Deamino-NAD+ => Nicotinate D-ribonucleotide. Deamino-NAD+ + H2O <=> AMP + Nicotinate D-ribonucleotide (R03004, EC 3.6.1.22, 3.6.1.9). Catalysed by NAD+ diphosphatase: nudC (K3756_02175); nucleoside triphosphate diphosphatase: mazG (K3756_07680).
- Nicotinamide => Nicotinate. Nicotinamide + H2O <=> Nicotinate + Ammonia (R01268, EC 3.5.1.19). Catalysed by nicotinamidase/pyrazinamidase: pncA (K3756_17060).
- NAD+ => Nicotinamide D-ribonucleotide. NAD+ + H2O <=> AMP + Nicotinamide D-ribonucleotide (R00103, EC 3.6.1.22, 3.6.1.9). Catalysed by NAD+ diphosphatase: nudC; nucleoside triphosphate diphosphatase: mazG.
- Nicotinamide D-ribonucleotide <=> NAD+. ATP + Nicotinamide D-ribonucleotide <=> Diphosphate + NAD+ (R00137, EC 2.7.7.18). Catalysed by nicotinate-nucleotide adenylyltransferase: K3756_15385.
- NAD+ => NADP+. ATP + NAD+ <=> ADP + NADP+ (R00104, EC 2.7.1.23). Catalysed by NAD+ kinase: K3756_04080.
- NAD+ => Nicotinamide. NAD+ + Histone N6-acetyl-L-lysine + H2O <=> Nicotinamide + Histone-L-lysine + O-Acetyl-ADP-ribose + H+ (R10633, EC 2.3.1.286). Catalysed by NAD-dependent protein deacetylase/lipoamidase: K3756_13145.
- NAD+ => Nicotinamide. NAD+ + Protein N6-acetyl-L-lysine + H2O <=> Nicotinamide + Protein lysine + O-Acetyl-ADP-ribose + H+ (R10634, EC 2.3.1.286). Catalysed by NAD-dependent protein deacetylase/lipoamidase: K3756_13145.
- NAD+ <=> NADP+. NADPH + NAD+ + H+ <=> NADP+ + NADH + H+ (R13176, EC 7.1.1.1). Catalysed by proton-translocating NAD(P)+ transhydrogenase subunit alpha: K3756_06715; proton-translocating NAD(P)+ transhydrogenase subunit beta: K3756_06720.
- Nicotinamide D-ribonucleotide => Nicotinate D-ribonucleotide. Nicotinamide D-ribonucleotide + H2O <=> Nicotinate D-ribonucleotide + Ammonia (R02322, EC 3.5.1.42). Catalysed by nicotinamide-nucleotide amidase: K3756_08870.
- Nicotinamide D-ribonucleotide => Nicotinamide-beta-riboside. Nicotinamide D-ribonucleotide + H2O <=> Nicotinamide-beta-riboside + Orthophosphate (R02323, EC 3.1.3.5). Catalysed by 5'/3'-nucleotidase: surE; 5'-nucleotidase / UDP-sugar diphosphatase: K3756_04285.
- Nicotinamide-beta-riboside <=> Nicotinamide. Nicotinamide-beta-riboside + Orthophosphate <=> Nicotinamide + alpha-D-Ribose 1-phosphate (R02294, EC 2.4.2.1). Catalysed by purine-nucleoside phosphorylase: deoD.
